AGORA 1.03 Lactobacillus fermentum ATCC 14931, a genome-scale metabolic model of Lactobacillus fermentum ATCC 14931: subsystems with one or two reactions

Benzoate degradation
1. 4-oxalocrotonate tautomerase
   2-Hydroxymuconate <-> 4-Oxalocrotonate  (cytosol)
   Genes: 525325.3.peg.1226
2. 4-carboxymuconolactone decarboxylase, EC 4.1.1.44
   2-Carboxy-2,5-dihydro-5-oxofuran-2-acetate + H+ -> 5-Oxo-4,5-dihydrofuran-2-acetate + CO2  (cytosol)
   Genes: 525325.3.peg.1208

Tropane, piperidine and pyridine alkaloid biosynthesis
1. 2-Aminoadipate 6-semialdehyde, EC 1.2.1.31, 1.4.1.18
   L-allysine -> H2O + H+ + 1-piperideine-6-carboxylate  (cytosol)

Glutathione metabolism
1. Alanyl Aminopeptidase (Cys-Gly), EC 3.4.11.1, 3.4.11.2, 3.4.11.23
   L-cysteinylglycine + H2O -> L-cysteine + Glycine  (cytosol)
   Genes: 525325.3.peg.1434 or 525325.3.peg.1592
2. Gamma-Glutamylcysteine Synthetase, EC 6.3.2.2
   ATP + L-cysteine + L-glutamate(1-) -> ADP + gamma-L-Glutamyl-L-cysteine + H+ + phosphate  (cytosol)
   Genes: 525325.3.peg.1296 or (525325.3.peg.1584 and 525325.3.peg.992) or (525325.3.peg.359 and 525325.3.peg.360)

Biotin metabolism
1. biotin-[acetyl-CoA-carboxylase] ligase, irreversible
   Biotinyl-5-AMP + Diphosphate -> ATP + Biotin + H+  (cytosol)
   Genes: 525325.3.peg.773
2. biotin-carboxyl-carrier-protein:carbon-dioxide ligase (ADP-forming)
   Holocarboxylase (biotin covalent bound to Lys residue of apoC) + ATP + Bicarbonate -> ADP + Carboxybiotin-carboxyl-carrier protein + H+ + phosphate  (cytosol)
   Genes: 525325.3.peg.310 and 525325.3.peg.311 and 525325.3.peg.766 and 525325.3.peg.768 and 525325.3.peg.773

Aminobenzoate degradation
1. Acylamide aminohydrolase
   Benzamide + H2O -> benzoate + Ammonium  (cytosol)
   Genes: 525325.3.peg.792

tRNA Charging
1. Glutamyl-tRNA synthetase, EC 6.1.1, 6.1.1.17, 6.1.1.24
   ATP + L-glutamate(1-) + tRNA (Glu) -> AMP + L-Glutamyl-tRNA(Glu) + Diphosphate  (cytosol)
   Genes: 525325.3.peg.1668

Tetrahydrobiopterin metabolism
1. GTP Cyclohydrolase I, EC 3.5.4.16
   GTP + H2O -> 7,8-dihydroneopterin 3-triphosphate(4-) + Formate + H+  (cytosol)
   Genes: 525325.3.peg.1357

Miscellaneous
1. Carboxylic Acid Dissociation
   CO2 + H2O <-> H+ + Bicarbonate  (cytosol)

Oxidative phosphorylation
1. Inorganic Diphosphatase, EC 3.6.1.1
   H2O + Diphosphate -> H+ + 2 phosphate  (cytosol)
   Genes: 525325.3.peg.1101

Propanoate metabolism
1. Phosphate acetyltransferase, EC 2.3.1.222, 2.3.1.8
   phosphate + Propanoyl-CoA -> CoA + Propanoyl phosphate  (cytosol)
   Genes: 525325.3.peg.827
2. Propionate kinase, EC 2.7.2.15
   ADP + Propanoyl phosphate <-> ATP + propionate  (cytosol)
   Genes: 525325.3.peg.968

Lipoate metabolism
1. RE1944, EC 2.7.7.63, 6.3.1.20
   ATP + Lipoate <-> lipoyl-AMP(1-) + Diphosphate  (cytosol)
   Genes: 525325.3.peg.1213 or 525325.3.peg.208 or 525325.3.peg.434

Nucleotide sugar metabolism
1. DTDPglucose 4, 6-Dehydratase, EC 4.2.1.46
   dTDP-glucose(2-) -> dTDP-4-dehydro-6-deoxy-alpha-D-glucose(2-) + H2O  (cytosol)
   Genes: 525325.3.peg.1617

ROS detoxification
1. hydrogen peroxide reductase (thioredoxin), EC 1.11.1.15, 1.11.1.16
   Hydrogen peroxide + Reduced thioredoxin -> 2 H2O + Oxidized thioredoxin  (cytosol)
   Genes: 525325.3.peg.230 or 525325.3.peg.305 or 525325.3.peg.945

Sulfur metabolism
1. Thioredoxin reductase (EC 1.8.1.9)
   H+ + NADPH + Oxidized thioredoxin <-> NADP+ + Reduced thioredoxin  (cytosol)
   Genes: 525325.3.peg.215 or 525325.3.peg.796